# De Novo Triacylglycerol Biosynthesis TG(18:0/15:0/20:0) (PW153849)

Organism: Bos taurus
Category: Metabolic
Propagated by homology from PW019139

## Summary
A triglyceride (TG, triacylglycerol, TAG, or triacylglyceride) is an ester derived from glycerol and three fatty acids. Triglycerides are the main constituents of body fat in humans and other animals, as well as vegetable fat. They are also present in the blood to enable the bidirectional transference of adipose fat and blood glucose from the liver, and are a major component of human skin oils. (Wikipedia) De novo biosynthesis of triglycerides is also known as the phosphatidic acid pathway, and it is mainly associated with the liver and adipose tissue. All membrane-localized enzymes are coloured dark green in the image. First, dihydroxyacetone phosphate (or glycerone phosphate) from glycolysis is used by the cytosolic enzyme glycerol-3-phosphate dehydrogenase [NAD(+)] to synthesize sn-glycerol 3-phosphate. Second, the mitochondrial outer membrane enzyme glycerol-3-phosphate acyltransferase esterifies an acyl-group to the sn-1 position of sn-glycerol 3-phosphate to form 1-acyl-sn-glycerol 3-phosphate (lysophosphatidic acid or LPA). The next three steps are localized to the endoplasmic reticulum membrane. The enzyme 1-acyl-sn-glycerol-3-phosphate acyltransferase converts LPA into phosphatidic acid (1,2-diacyl-sn-glycerol 3-phosphate) by esterifying an acyl-group to the sn-2 position of the glycerol backbone. Next, magnesium-dependent phosphatidate phosphatase catalyzes the conversion of phosphatidic acid into diacylglycerol. Last, the enzyme diacylglycerol O-acyltransferase synthesizes triacylglycerol from diacylglycerol and a fatty acyl-CoA.

## Reactions among these elements
1. Dihydroxyacetone phosphate + NADH => Glycerol 3-phosphate + NAD; catalyst: Glycerol-3-phosphate dehydrogenase [NAD(+)], cytoplasmic (GPD1)
2. Stearoyl-CoA + Glycerol 3-phosphate => Coenzyme A + LysoPA(18:0/0:0); catalyst: Glycerol-3-phosphate acyltransferase (GNPAT), glycerol-3-phosphate acyltransferase
3. LysoPA(18:0/0:0) + Pentadecanoyl-CoA => Coenzyme A + PA(18:0/15:0); catalyst: 1-Acyl-sn-glycerol-3-phosphate acyltransferase
4. PA(18:0/15:0) + Water => DG(18:0/15:0/0:0) + Phosphate; catalyst: Phosphatidate phosphatase
5. DG(18:0/15:0/0:0) + Eicosanoyl-CoA => TG(18:0/15:0/20:0) + Coenzyme A; catalyst: Diacylglycerol O-acyltransferase

## Proteins
Glycerol-3-phosphate dehydrogenase [NAD(+)], cytoplasmic (GPD1, Q5EA88)

## Metabolites
Coenzyme A; DG(18:0/15:0/0:0); Dihydroxyacetone phosphate; Eicosanoyl-CoA; Glycerol 3-phosphate; Hydrogen Ion; LysoPA(18:0/0:0); NAD; NADH; PA(18:0/15:0); Pentadecanoyl-CoA; Phosphate; Stearoyl-CoA; TG(18:0/15:0/20:0); Water